1283.78 (emmamglass/ProbioticsAndWomensHealth): Phenylalanine metabolism
Organism: Staphylococcus haemolyticus
10 reactions and 21 genes.
The model file names no subsystems; reactions are grouped by the subsystem or pathway that their identifiers have in BiGG, VMH, KEGG or MetaCyc, so a group may be only a fragment of its pathway.
The model names genes by KEGG entries, such as ebw:BWG_0239. These are probably homologs, not this organism's own genes.

1. 2-oxopent-4-enoate hydratase, EC 4.2.1.80
   Oxopent-4-enoate + H2O <=> 4-Hydroxy-2-oxovalerate  (cytosol)
   Genes: ebw:BWG_0239 or shh:ShL2_02366

2. N-Benzoylglycine amidohydrolase, EC 3.5.1.32
   Hippurate + H2O <=> Glycine + Benzoate  (cytosol)
   Genes: bapi:BBC0122_000760 or aak:AA2016_6286 or ccup:BKK81_02780 or ngg:RG540_CH38170

3. 2-phenylacetamide amidohydrolase, EC 3.5.1.4
   2-Phenylacetamide + H2O + H+ <=> NH3 + PACT  (cytosol)
   Genes: lagg:B0E33_10030 or vei:Veis_0353

4. Phenylacetate-Coa Ligase, EC 6.2.1.30
   PACT + ATP + CoA => Phenylacetyl-CoA + PPi + AMP + 2 H+  (cytosol)
   Genes: dalk:DSCA_28400 or hmi:soil367_10315 or yfr:AW19_1249 or dov:DSCO28_35770 or dba:Dbac_1405 or dwd:DSCW_47150

5. phenylacetyl-CoA:quinone oxidoreductase, EC 1.17.5.1
   2 Chinone + H2O + Phenylacetyl-CoA <=> Phenylglyoxylyl-CoA + 2 Quinol  (cytosol)
   Genes: shd:SUTH_01621

6. phenylglyoxylyl-CoA hydrolase, EC 3.1.2.25
   H2O + Phenylglyoxylyl-CoA => Benzoylformate + CoA + H+  (cytosol)
   Genes: shd:SUTH_01621

7. Caffeoyl-CoA O-methyltransferase, EC 2.1.1.104
   Caffeoyl-CoA + S-Adenosyl-L-methionine <=> Feruloyl-CoA + S-Adenosyl-homocysteine + H+  (cytosol)
   Genes: bce:BC4378

8. 2,3-Dehydroadipyl-Coa Hydratase, EC 4.2.1.17
   (3S)-3-Hydroxyadipyl-CoA <=> 5-Carboxy-2-pentenoyl-CoA + H2O  (cytosol)
   Genes: dex:HWD60_13890

9. Phenylalanine Transaminase, EC 2.6.1.1, 2.6.1.5, 2.6.1.57
   L-Glutamate + Phenylpyruvate <=> 2-Oxoglutarate + L-Phenylalanine  (cytosol)
   Genes: shh:ShL2_02020 or got:AXE85_04365 or mdv:C5Q96_00430

10. D-Phenylalanine:2-oxoglutarate aminotransferase, EC 2.6.1.21
   D-Phenylalanine + 2-Oxoglutarate <=> Phenylpyruvate + D-Glutamate  (cytosol)
   Genes: sha:SH1172